A KEGG organism pathway
Organism: Sulfitobacter donghicola (Prokaryotes > Bacteria > Alphaproteobacteria > Sulfitobacter) (part 1 of 6)
Derived from the reference map by orthology, which does not show that the pathway is active here.

## Reaction sequence 1
Step 1: Acetyl-[acyl-carrier protein] + Malonyl-[acyl-carrier protein] <=> Acetoacetyl-[acp]. Acetyl-[acyl-carrier protein] + Malonyl-[acyl-carrier protein] <=> Acetoacetyl-[acp] + CO2 + Acyl-carrier protein (R04355, EC 2.3.1.179). Catalysed by 3-oxoacyl-[acyl-carrier-protein] synthase II: fabF (SD1155_07270).
Step 2: Acetoacetyl-[acp] <=> (3R)-3-Hydroxybutanoyl-[acyl-carrier protein]. (3R)-3-Hydroxybutanoyl-[acyl-carrier protein] + NADP+ <=> Acetoacetyl-[acp] + NADPH + H+ (R04533, EC 1.1.1.100). Catalysed by 3-oxoacyl-[acyl-carrier protein] reductase: SD1155_08315, SD1155_08565.
Step 3: (3R)-3-Hydroxybutanoyl-[acyl-carrier protein] <=> But-2-enoyl-[acyl-carrier protein]. (3R)-3-Hydroxybutanoyl-[acyl-carrier protein] <=> But-2-enoyl-[acyl-carrier protein] + H2O (R04428, EC 4.2.1.59). Catalysed by 3-hydroxyacyl-[acyl-carrier-protein] dehydratase: fabZ (SD1155_00200).
Step 4: But-2-enoyl-[acyl-carrier protein] <=> Butyryl-[acp]. Butyryl-[acp] + NAD+ <=> But-2-enoyl-[acyl-carrier protein] + NADH + H+ (R04429, EC 1.3.1.9). Catalysed by enoyl-[acyl-carrier protein] reductase I: SD1155_07375. Alternatively: Butyryl-[acp] + NADP+ <=> But-2-enoyl-[acyl-carrier protein] + NADPH + H+ (R04430, EC 1.3.1.10). Catalysed by enoyl-[acyl-carrier protein] reductase I: SD1155_07375.
Step 5: Butyryl-[acp] + Malonyl-[acyl-carrier protein] <=> 3-Oxohexanoyl-[acp]. Butyryl-[acp] + Malonyl-[acyl-carrier protein] <=> 3-Oxohexanoyl-[acp] + CO2 + Acyl-carrier protein (R04952, EC 2.3.1.179). Catalysed by 3-oxoacyl-[acyl-carrier-protein] synthase II: fabF.
Step 6: 3-Oxohexanoyl-[acp] <=> (3R)-3-Hydroxyhexanoyl-[acyl-carrier protein]. (3R)-3-Hydroxyhexanoyl-[acyl-carrier protein] + NADP+ <=> 3-Oxohexanoyl-[acp] + NADPH + H+ (R04953, EC 1.1.1.100). Catalysed by 3-oxoacyl-[acyl-carrier protein] reductase: SD1155_08315, SD1155_08565.
Step 7: (3R)-3-Hydroxyhexanoyl-[acyl-carrier protein] <=> trans-Hex-2-enoyl-[acp]. (3R)-3-Hydroxyhexanoyl-[acyl-carrier protein] <=> trans-Hex-2-enoyl-[acp] + H2O (R04954, EC 4.2.1.59). Catalysed by 3-hydroxyacyl-[acyl-carrier-protein] dehydratase: fabZ.
Step 8: trans-Hex-2-enoyl-[acp] <=> Hexanoyl-[acp]. Hexanoyl-[acp] + NAD+ <=> trans-Hex-2-enoyl-[acp] + NADH + H+ (R04955, EC 1.3.1.9). Catalysed by enoyl-[acyl-carrier protein] reductase I: SD1155_07375. Alternatively: Hexanoyl-[acp] + NADP+ <=> trans-Hex-2-enoyl-[acp] + NADPH + H+ (R04956, EC 1.3.1.10). Catalysed by enoyl-[acyl-carrier protein] reductase I: SD1155_07375.
Step 9: Hexanoyl-[acp] + Malonyl-[acyl-carrier protein] <=> 3-Oxooctanoyl-[acp]. Hexanoyl-[acp] + Malonyl-[acyl-carrier protein] <=> 3-Oxooctanoyl-[acp] + CO2 + Acyl-carrier protein (R04957, EC 2.3.1.179). Catalysed by 3-oxoacyl-[acyl-carrier-protein] synthase II: fabF.
Step 10: 3-Oxooctanoyl-[acp] <=> (3R)-3-Hydroxyoctanoyl-[acyl-carrier protein]. (3R)-3-Hydroxyoctanoyl-[acyl-carrier protein] + NADP+ <=> 3-Oxooctanoyl-[acp] + NADPH + H+ (R04536, EC 1.1.1.100). Catalysed by 3-oxoacyl-[acyl-carrier protein] reductase: SD1155_08315, SD1155_08565.
Step 11: (3R)-3-Hydroxyoctanoyl-[acyl-carrier protein] <=> trans-Oct-2-enoyl-[acp]. (3R)-3-Hydroxyoctanoyl-[acyl-carrier protein] <=> trans-Oct-2-enoyl-[acp] + H2O (R04537, EC 4.2.1.59). Catalysed by 3-hydroxyacyl-[acyl-carrier-protein] dehydratase: fabZ.
Step 12: trans-Oct-2-enoyl-[acp] <=> Octanoyl-[acp]. Octanoyl-[acp] + NAD+ <=> trans-Oct-2-enoyl-[acp] + NADH + H+ (R04958, EC 1.3.1.9). Catalysed by enoyl-[acyl-carrier protein] reductase I: SD1155_07375. Alternatively: Octanoyl-[acp] + NADP+ <=> trans-Oct-2-enoyl-[acp] + NADPH + H+ (R04959, EC 1.3.1.10). Catalysed by enoyl-[acyl-carrier protein] reductase I: SD1155_07375.
Step 13: Octanoyl-[acp] + Malonyl-[acyl-carrier protein] <=> 3-Oxodecanoyl-[acp]. Octanoyl-[acp] + Malonyl-[acyl-carrier protein] <=> 3-Oxodecanoyl-[acp] + CO2 + Acyl-carrier protein (R04960, EC 2.3.1.179). Catalysed by 3-oxoacyl-[acyl-carrier-protein] synthase II: fabF.
Step 14: 3-Oxodecanoyl-[acp] <=> (3R)-3-Hydroxydecanoyl-[acyl-carrier protein]. (3R)-3-Hydroxydecanoyl-[acyl-carrier protein] + NADP+ <=> 3-Oxodecanoyl-[acp] + NADPH (R04534, EC 1.1.1.100). Catalysed by 3-oxoacyl-[acyl-carrier protein] reductase: SD1155_08315, SD1155_08565.
Step 15: (3R)-3-Hydroxydecanoyl-[acyl-carrier protein] <=> trans-Dec-2-enoyl-[acp]. (3R)-3-Hydroxydecanoyl-[acyl-carrier protein] <=> trans-Dec-2-enoyl-[acp] + H2O (R04535, EC 4.2.1.59). Catalysed by 3-hydroxyacyl-[acyl-carrier-protein] dehydratase: fabZ.
Step 16: trans-Dec-2-enoyl-[acp] <=> Decanoyl-[acp]. Decanoyl-[acp] + NAD+ <=> trans-Dec-2-enoyl-[acp] + NADH + H+ (R04961, EC 1.3.1.9). Catalysed by enoyl-[acyl-carrier protein] reductase I: SD1155_07375. Alternatively: Decanoyl-[acp] + NADP+ <=> trans-Dec-2-enoyl-[acp] + NADPH + H+ (R04962, EC 1.3.1.10). Catalysed by enoyl-[acyl-carrier protein] reductase I: SD1155_07375.
Step 17: Decanoyl-[acp] + Malonyl-[acyl-carrier protein] <=> 3-Oxododecanoyl-[acp]. Decanoyl-[acp] + Malonyl-[acyl-carrier protein] <=> 3-Oxododecanoyl-[acp] + CO2 + Acyl-carrier protein (R04963, EC 2.3.1.179). Catalysed by 3-oxoacyl-[acyl-carrier-protein] synthase II: fabF.
Step 18: 3-Oxododecanoyl-[acp] <=> (3R)-3-Hydroxydodecanoyl-[acyl-carrier protein]. (3R)-3-Hydroxydodecanoyl-[acyl-carrier protein] + NADP+ <=> 3-Oxododecanoyl-[acp] + NADPH + H+ (R04964, EC 1.1.1.100). Catalysed by 3-oxoacyl-[acyl-carrier protein] reductase: SD1155_08315, SD1155_08565.
Step 19: (3R)-3-Hydroxydodecanoyl-[acyl-carrier protein] <=> trans-Dodec-2-enoyl-[acp]. (3R)-3-Hydroxydodecanoyl-[acyl-carrier protein] <=> trans-Dodec-2-enoyl-[acp] + H2O (R04965, EC 4.2.1.59). Catalysed by 3-hydroxyacyl-[acyl-carrier-protein] dehydratase: fabZ.
Step 20: trans-Dodec-2-enoyl-[acp] <=> Dodecanoyl-[acyl-carrier protein]. Dodecanoyl-[acyl-carrier protein] + NAD+ <=> trans-Dodec-2-enoyl-[acp] + NADH + H+ (R04724, EC 1.3.1.9). Catalysed by enoyl-[acyl-carrier protein] reductase I: SD1155_07375. Alternatively: Dodecanoyl-[acyl-carrier protein] + NADP+ <=> trans-Dodec-2-enoyl-[acp] + NADPH + H+ (R04725, EC 1.3.1.10). Catalysed by enoyl-[acyl-carrier protein] reductase I: SD1155_07375.
Step 21: Dodecanoyl-[acyl-carrier protein] + Malonyl-[acyl-carrier protein] <=> 3-Oxotetradecanoyl-[acp]. Dodecanoyl-[acyl-carrier protein] + Malonyl-[acyl-carrier protein] <=> 3-Oxotetradecanoyl-[acp] + CO2 + Acyl-carrier protein (R04726, EC 2.3.1.179). Catalysed by 3-oxoacyl-[acyl-carrier-protein] synthase II: fabF.
Step 22: 3-Oxotetradecanoyl-[acp] <=> (3R)-3-Hydroxytetradecanoyl-[acyl-carrier protein]. (3R)-3-Hydroxytetradecanoyl-[acyl-carrier protein] + NADP+ <=> 3-Oxotetradecanoyl-[acp] + NADPH + H+ (R04566, EC 1.1.1.100). Catalysed by 3-oxoacyl-[acyl-carrier protein] reductase: SD1155_08315, SD1155_08565.
Step 23: (3R)-3-Hydroxytetradecanoyl-[acyl-carrier protein] <=> trans-Tetradec-2-enoyl-[acp]. (3R)-3-Hydroxytetradecanoyl-[acyl-carrier protein] <=> trans-Tetradec-2-enoyl-[acp] + H2O (R04568, EC 4.2.1.59). Catalysed by 3-hydroxyacyl-[acyl-carrier-protein] dehydratase: fabZ.
Step 24: trans-Tetradec-2-enoyl-[acp] <=> Tetradecanoyl-[acp]. Tetradecanoyl-[acp] + NAD+ <=> trans-Tetradec-2-enoyl-[acp] + NADH + H+ (R04966, EC 1.3.1.9). Catalysed by enoyl-[acyl-carrier protein] reductase I: SD1155_07375. Alternatively: Tetradecanoyl-[acp] + NADP+ <=> trans-Tetradec-2-enoyl-[acp] + NADPH + H+ (R04967, EC 1.3.1.10). Catalysed by enoyl-[acyl-carrier protein] reductase I: SD1155_07375.
Step 25: Tetradecanoyl-[acp] + Malonyl-[acyl-carrier protein] <=> 3-Oxohexadecanoyl-[acp]. Tetradecanoyl-[acp] + Malonyl-[acyl-carrier protein] <=> 3-Oxohexadecanoyl-[acp] + CO2 + Acyl-carrier protein (R04968, EC 2.3.1.179). Catalysed by 3-oxoacyl-[acyl-carrier-protein] synthase II: fabF.
Step 26: 3-Oxohexadecanoyl-[acp] <=> (3R)-3-Hydroxypalmitoyl-[acyl-carrier protein]. (3R)-3-Hydroxypalmitoyl-[acyl-carrier protein] + NADP+ <=> 3-Oxohexadecanoyl-[acp] + NADPH + H+ (R04543, EC 1.1.1.100). Catalysed by 3-oxoacyl-[acyl-carrier protein] reductase: SD1155_08315, SD1155_08565.
Step 27: (3R)-3-Hydroxypalmitoyl-[acyl-carrier protein] <=> trans-Hexadec-2-enoyl-[acp]. (3R)-3-Hydroxypalmitoyl-[acyl-carrier protein] <=> trans-Hexadec-2-enoyl-[acp] + H2O (R04544, EC 4.2.1.59). Catalysed by 3-hydroxyacyl-[acyl-carrier-protein] dehydratase: fabZ.
Step 28: trans-Hexadec-2-enoyl-[acp] <=> Hexadecanoyl-[acp]. Hexadecanoyl-[acp] + NAD+ <=> trans-Hexadec-2-enoyl-[acp] + NADH + H+ (R04969, EC 1.3.1.9). Catalysed by enoyl-[acyl-carrier protein] reductase I: SD1155_07375. Alternatively: Hexadecanoyl-[acp] + NADP+ <=> trans-Hexadec-2-enoyl-[acp] + NADPH + H+ (R04970, EC 1.3.1.10). Catalysed by enoyl-[acyl-carrier protein] reductase I: SD1155_07375.

## Reaction sequence 2
Step 1: Acetyl-CoA + Oxaloacetate <=> Citrate. Citrate + CoA <=> Acetyl-CoA + H2O + Oxaloacetate (R00351, EC 2.3.3.1). Catalysed by citrate synthase: SD1155_10490.
Step 2: Citrate <=> Isocitrate. Citrate <=> cis-Aconitate + H2O (R01325, EC 4.2.1.3). Catalysed by aconitate hydratase: acnA (SD1155_08910). Then: Isocitrate <=> cis-Aconitate + H2O (R01900, EC 4.2.1.3). Catalysed by aconitate hydratase: acnA. Alternatively: Citrate <=> Isocitrate (R01324, EC 4.2.1.3). Catalysed by aconitate hydratase: acnA.
Step 3: Isocitrate <=> 2-Oxoglutarate. Isocitrate + NADP+ <=> Oxalosuccinate + NADPH + H+ (R01899, EC 1.1.1.42). Catalysed by isocitrate dehydrogenase: SD1155_10485. Then: Oxalosuccinate <=> 2-Oxoglutarate + CO2 (R00268, EC 1.1.1.42). Catalysed by isocitrate dehydrogenase: SD1155_10485. Alternatively: Isocitrate + NADP+ <=> 2-Oxoglutarate + CO2 + NADPH + H+ (R00267, EC 1.1.1.42). Catalysed by isocitrate dehydrogenase: SD1155_10485.
Step 4: 2-Oxoglutarate + Enzyme N6-(lipoyl)lysine => [Dihydrolipoyllysine-residue succinyltransferase] S-succinyldihydrolipoyllysine. 2-Oxoglutarate + Thiamin diphosphate <=> 3-Carboxy-1-hydroxypropyl-ThPP + CO2 (R00621, EC 1.2.4.2). Catalysed by 2-oxoglutarate dehydrogenase E1 component: SD1155_09225. Then: 3-Carboxy-1-hydroxypropyl-ThPP + Enzyme N6-(lipoyl)lysine <=> [Dihydrolipoyllysine-residue succinyltransferase] S-succinyldihydrolipoyllysine + Thiamin diphosphate (R03316, EC 1.2.4.2). Catalysed by 2-oxoglutarate dehydrogenase E1 component: SD1155_09225. Alternatively: 2-Oxoglutarate + Enzyme N6-(lipoyl)lysine <=> [Dihydrolipoyllysine-residue succinyltransferase] S-succinyldihydrolipoyllysine + CO2 (R01700, EC 1.2.4.2). Catalysed by 2-oxoglutarate dehydrogenase E1 component: SD1155_09225.
Step 5: [Dihydrolipoyllysine-residue succinyltransferase] S-succinyldihydrolipoyllysine => Succinyl-CoA + Enzyme N6-(dihydrolipoyl)lysine. Succinyl-CoA + Enzyme N6-(dihydrolipoyl)lysine <=> CoA + [Dihydrolipoyllysine-residue succinyltransferase] S-succinyldihydrolipoyllysine (R02570, EC 2.3.1.61). Catalysed by 2-oxoglutarate dehydrogenase E2 component (dihydrolipoamide succinyltransferase): sucB (SD1155_09220).
Step 6: Enzyme N6-(dihydrolipoyl)lysine <=> Enzyme N6-(lipoyl)lysine. Enzyme N6-(dihydrolipoyl)lysine + NAD+ <=> Enzyme N6-(lipoyl)lysine + NADH + H+ (R07618, EC 1.8.1.4). Catalysed by dihydrolipoyl dehydrogenase: lpdA (SD1155_02160), lpdA (SD1155_07760), lpdA (SD1155_09660).
- Alternative to steps 4-5: 2-Oxoglutarate <=> Succinyl-CoA. 2 Reduced ferredoxin + Succinyl-CoA + CO2 + 2 H+ <=> 2 Oxidized ferredoxin + 2-Oxoglutarate + CoA (R01197, EC 1.2.7.11, 1.2.7.3). Catalysed by 2-oxoglutarate/2-oxoacid ferredoxin oxidoreductase subunit alpha: SD1155_08610; 2-oxoglutarate/2-oxoacid ferredoxin oxidoreductase subunit beta: SD1155_08615.
Step 7: Succinyl-CoA <=> Succinate. ATP + Succinate + CoA <=> ADP + Orthophosphate + Succinyl-CoA (R00405, EC 6.2.1.5). Catalysed by succinyl-CoA synthetase alpha subunit: SD1155_08400; succinyl-CoA synthetase beta subunit: SD1155_08395.
Step 8: Succinate <=> Fumarate. Quinone + Succinate <=> Hydroquinone + Fumarate (R02164, EC 1.3.5.1). Catalysed by succinate dehydrogenase flavoprotein subunit: SD1155_07975; succinate dehydrogenase iron-sulfur subunit: SD1155_07980; succinate dehydrogenase cytochrome b subunit: SD1155_07970.
Step 9: Fumarate <=> (S)-Malate. (S)-Malate <=> Fumarate + H2O (R01082, EC 4.2.1.2). Catalysed by fumarate hydratase, class II: fumC (SD1155_11125).
Step 10: (S)-Malate <=> Oxaloacetate. (S)-Malate + NAD+ <=> Oxaloacetate + NADH + H+ (R00342, EC 1.1.1.37). Catalysed by malate dehydrogenase: mdh (SD1155_06240). Alternatively: (S)-Malate + Quinone <=> Oxaloacetate + Hydroquinone (R00361, EC 1.1.5.4). Catalysed by malate dehydrogenase (quinone): mqo (SD1155_01535), mqo (SD1155_02840).

## Reaction sequence 3 (genes listed for only part of it)
Step 1: GTP <=> Formamidopyrimidine nucleoside triphosphate. GTP + H2O <=> Formamidopyrimidine nucleoside triphosphate (R00428, EC 3.5.4.16). Catalysed by GTP cyclohydrolase IB: SD1155_05620.
Step 2: Formamidopyrimidine nucleoside triphosphate <=> 2,5-Diaminopyrimidine nucleoside triphosphate. Formamidopyrimidine nucleoside triphosphate + H2O <=> 2,5-Diaminopyrimidine nucleoside triphosphate + Formate (R05046, EC 3.5.4.16). Catalysed by GTP cyclohydrolase IB: SD1155_05620.
Step 3: 2,5-Diaminopyrimidine nucleoside triphosphate <=> 2,5-Diamino-6-(5'-triphosphoryl-3',4'-trihydroxy-2'-oxopentyl)-amino-4-oxopyrimidine (R05048, EC 3.5.4.16). Catalysed by GTP cyclohydrolase IB: SD1155_05620.
Step 4: 2,5-Diamino-6-(5'-triphosphoryl-3',4'-trihydroxy-2'-oxopentyl)-amino-4-oxopyrimidine <=> 7,8-Dihydroneopterin 3'-triphosphate. 7,8-Dihydroneopterin 3'-triphosphate + H2O <=> 2,5-Diamino-6-(5'-triphosphoryl-3',4'-trihydroxy-2'-oxopentyl)-amino-4-oxopyrimidine (R04639, EC 3.5.4.16). Catalysed by GTP cyclohydrolase IB: SD1155_05620.
Step 5: 7,8-Dihydroneopterin 3'-triphosphate <=> Dihydroneopterin phosphate. Reaction R04638. No gene is listed for this step.
Step 6: Dihydroneopterin phosphate <=> 7,8-Dihydroneopterin. Reaction R04621. No gene is listed for this step.
- Alternative to steps 5-6: 7,8-Dihydroneopterin 3'-triphosphate <=> 7,8-Dihydroneopterin. 7,8-Dihydroneopterin 3'-triphosphate + 3 H2O <=> 7,8-Dihydroneopterin + 3 Orthophosphate (R04620, EC 3.1.3.1). Catalysed by alkaline phosphatase: SD1155_03005.
Step 7: 7,8-Dihydroneopterin <=> 6-(Hydroxymethyl)-7,8-dihydropterin. 7,8-Dihydroneopterin <=> Glycolaldehyde + 6-(Hydroxymethyl)-7,8-dihydropterin (R03504, EC 4.1.2.25). Catalysed by 7,8-dihydroneopterin aldolase/epimerase/oxygenase: folB (SD1155_05260).
Step 8: 6-(Hydroxymethyl)-7,8-dihydropterin <=> 6-Hydroxymethyl-7,8-dihydropterin diphosphate. ATP + 6-(Hydroxymethyl)-7,8-dihydropterin <=> AMP + 6-Hydroxymethyl-7,8-dihydropterin diphosphate (R03503, EC 2.7.6.3). Catalysed by 2-amino-4-hydroxy-6-hydroxymethyldihydropteridine diphosphokinase: folK (SD1155_05265).
Step 9: From the product of step 7: 6-(Hydroxymethyl)-7,8-dihydropterin <=> Dihydropteroate. 6-(Hydroxymethyl)-7,8-dihydropterin + 4-Aminobenzoate <=> Dihydropteroate + H2O (R03066, EC 2.5.1.15). Catalysed by dihydropteroate synthase: folP (SD1155_05255).
Step 10: From the product of step 8: 6-Hydroxymethyl-7,8-dihydropterin diphosphate <=> Dihydropteroate. 6-Hydroxymethyl-7,8-dihydropterin diphosphate + 4-Aminobenzoate <=> Diphosphate + Dihydropteroate (R03067, EC 2.5.1.15). Catalysed by dihydropteroate synthase: folP.
Step 11: Dihydropteroate <=> Dihydrofolate. ATP + Dihydropteroate + L-Glutamate <=> ADP + Orthophosphate + Dihydrofolate (R02237, EC 6.3.2.12, 6.3.2.17). Catalysed by dihydrofolate synthase / folylpolyglutamate synthase: SD1155_10340.
Step 12: Dihydrofolate <=> Tetrahydrofolate. Tetrahydrofolate + NAD+ <=> Dihydrofolate + NADH + H+ (R00936, EC 1.5.1.3). Catalysed by dihydrofolate reductase: SD1155_09285. Alternatively: Tetrahydrofolate + NADP+ <=> Dihydrofolate + NADPH + H+ (R00939, EC 1.5.1.3). Catalysed by dihydrofolate reductase: SD1155_09285.

## Reaction sequence 4
Step 1: beta-D-Glucose 6-phosphate <=> D-Glucono-1,5-lactone 6-phosphate. beta-D-Glucose 6-phosphate + NADP+ <=> D-Glucono-1,5-lactone 6-phosphate + NADPH + H+ (R02736, EC 1.1.1.363, 1.1.1.49). Catalysed by glucose-6-phosphate 1-dehydrogenase: SD1155_09610. Alternatively: beta-D-Glucose 6-phosphate + NAD+ <=> D-Glucono-1,5-lactone 6-phosphate + NADH + H+ (R10907, EC 1.1.1.363). Catalysed by glucose-6-phosphate 1-dehydrogenase: SD1155_09610.
Step 2: D-Glucono-1,5-lactone 6-phosphate <=> 6-Phospho-D-gluconate. D-Glucono-1,5-lactone 6-phosphate + H2O <=> 6-Phospho-D-gluconate (R02035, EC 3.1.1.31). Catalysed by 6-phosphogluconolactonase: SD1155_11620.
Step 3: 6-Phospho-D-gluconate <=> D-Ribulose 5-phosphate. 6-Phospho-D-gluconate + NADP+ <=> D-Ribulose 5-phosphate + CO2 + NADPH + H+ (R01528, EC 1.1.1.44). Catalysed by 6-phosphogluconate dehydrogenase: SD1155_09625. Alternatively: 6-Phospho-D-gluconate + NAD+ <=> D-Ribulose 5-phosphate + CO2 + NADH + H+ (R10221, EC 1.1.1.343). Catalysed by 6-phosphogluconate dehydrogenase: SD1155_09625.
Step 4: D-Ribulose 5-phosphate <=> D-Xylulose 5-phosphate (R01529, EC 5.1.3.1). Catalysed by ribulose-phosphate 3-epimerase: SD1155_08270.
Step 5: From the product of step 3: D-Ribulose 5-phosphate <=> D-Ribose 5-phosphate. D-Ribose 5-phosphate <=> D-Ribulose 5-phosphate (R01056, EC 5.3.1.6). Catalysed by ribose 5-phosphate isomerase A: SD1155_01365.
Step 6: D-Ribose 5-phosphate + D-Xylulose 5-phosphate <=> Sedoheptulose 7-phosphate + D-Glyceraldehyde 3-phosphate. Sedoheptulose 7-phosphate + D-Glyceraldehyde 3-phosphate <=> D-Ribose 5-phosphate + D-Xylulose 5-phosphate (R01641, EC 2.2.1.1). Catalysed by transketolase: tkt (SD1155_08865).
Step 7: Sedoheptulose 7-phosphate + D-Glyceraldehyde 3-phosphate <=> D-Erythrose 4-phosphate + D-Fructose 6-phosphate (R08575, EC 2.2.1.2). Catalysed by transaldolase: SD1155_10910.
Step 8: D-Erythrose 4-phosphate + D-Xylulose 5-phosphate <=> D-Fructose 6-phosphate + D-Glyceraldehyde 3-phosphate. D-Fructose 6-phosphate + D-Glyceraldehyde 3-phosphate <=> D-Erythrose 4-phosphate + D-Xylulose 5-phosphate (R01067, EC 2.2.1.1). Catalysed by transketolase: tkt.
Step 9: D-Fructose 6-phosphate <=> alpha-D-Glucose 6-phosphate. alpha-D-Glucose 6-phosphate <=> D-Fructose 6-phosphate (R13199, EC 5.3.1.9). Catalysed by glucose-6-phosphate isomerase: SD1155_07185.
Step 10: alpha-D-Glucose 6-phosphate <=> beta-D-Glucose 6-phosphate (R02739, EC 5.3.1.9). Catalysed by glucose-6-phosphate isomerase: SD1155_07185.

## Reaction sequence 5
Step 1: Pyruvate <=> (S)-2-Acetolactate. (S)-2-Acetolactate + CO2 <=> 2 Pyruvate (R00226, EC 2.2.1.6). Catalysed by acetolactate synthase I/II/III large subunit: SD1155_02750, ilvB (SD1155_11950); acetolactate synthase I/III small subunit: SD1155_11955.
Step 2: (S)-2-Acetolactate <=> 3-Hydroxy-3-methyl-2-oxobutanoic acid (R05071, EC 1.1.1.86). Catalysed by ketol-acid reductoisomerase: SD1155_11960.
Step 3: 3-Hydroxy-3-methyl-2-oxobutanoic acid => (R)-2,3-Dihydroxy-3-methylbutanoate. (R)-2,3-Dihydroxy-3-methylbutanoate + NADP+ <=> 3-Hydroxy-3-methyl-2-oxobutanoic acid + NADPH + H+ (R04440, EC 1.1.1.86). Catalysed by ketol-acid reductoisomerase: SD1155_11960.
- Alternative to steps 2-3: (S)-2-Acetolactate => (R)-2,3-Dihydroxy-3-methylbutanoate. (R)-2,3-Dihydroxy-3-methylbutanoate + NADP+ <=> (S)-2-Acetolactate + NADPH + H+ (R04439, EC 1.1.1.86). Catalysed by ketol-acid reductoisomerase: SD1155_11960.
Step 4: (R)-2,3-Dihydroxy-3-methylbutanoate <=> 3-Methyl-2-oxobutanoic acid. (R)-2,3-Dihydroxy-3-methylbutanoate <=> 3-Methyl-2-oxobutanoic acid + H2O (R04441, EC 4.2.1.9). Catalysed by dihydroxy-acid dehydratase: ilvD (SD1155_11945).
Step 5: 3-Methyl-2-oxobutanoic acid <=> L-Valine. L-Valine + 2-Oxoglutarate <=> 3-Methyl-2-oxobutanoic acid + L-Glutamate (R01214, EC 2.6.1.42). Catalysed by branched-chain amino acid aminotransferase: SD1155_05560.
Step 6: New starting compound: 2-Oxobutanoate <=> (S)-2-Aceto-2-hydroxybutanoate. Pyruvate + 2-Oxobutanoate <=> (S)-2-Aceto-2-hydroxybutanoate + CO2 (R08648, EC 2.2.1.6). Catalysed by acetolactate synthase I/II/III large subunit: SD1155_02750, ilvB; acetolactate synthase I/III small subunit: SD1155_11955.
Step 7: (S)-2-Aceto-2-hydroxybutanoate <=> (R)-3-Hydroxy-3-methyl-2-oxopentanoate (R05069, EC 1.1.1.86). Catalysed by ketol-acid reductoisomerase: SD1155_11960.
Step 8: (R)-3-Hydroxy-3-methyl-2-oxopentanoate => (R)-2,3-Dihydroxy-3-methylpentanoate. (R)-2,3-Dihydroxy-3-methylpentanoate + NADP+ <=> (R)-3-Hydroxy-3-methyl-2-oxopentanoate + NADPH + H+ (R05068, EC 1.1.1.86). Catalysed by ketol-acid reductoisomerase: SD1155_11960.
Step 9: (R)-2,3-Dihydroxy-3-methylpentanoate <=> (S)-3-Methyl-2-oxopentanoic acid. (R)-2,3-Dihydroxy-3-methylpentanoate <=> (S)-3-Methyl-2-oxopentanoic acid + H2O (R05070, EC 4.2.1.9). Catalysed by dihydroxy-acid dehydratase: ilvD.
Step 10: (S)-3-Methyl-2-oxopentanoic acid <=> L-Isoleucine. L-Isoleucine + 2-Oxoglutarate <=> (S)-3-Methyl-2-oxopentanoic acid + L-Glutamate (R02199, EC 2.6.1.42). Catalysed by branched-chain amino acid aminotransferase: SD1155_05560.

## Reaction sequence 6
Step 1: 5-Phospho-alpha-D-ribose 1-diphosphate + L-Glutamine <=> 5-Phosphoribosylamine. 5-Phosphoribosylamine + Diphosphate + L-Glutamate <=> L-Glutamine + 5-Phospho-alpha-D-ribose 1-diphosphate + H2O (R01072, EC 2.4.2.14). Catalysed by amidophosphoribosyltransferase: SD1155_07630.
Step 2: 5-Phosphoribosylamine <=> 5'-Phosphoribosylglycinamide. ATP + 5-Phosphoribosylamine + Glycine <=> ADP + Orthophosphate + 5'-Phosphoribosylglycinamide (R04144, EC 6.3.4.13). Catalysed by phosphoribosylamine---glycine ligase: SD1155_07650.
Step 3: 5'-Phosphoribosylglycinamide <=> 5'-Phosphoribosyl-N-formylglycinamide. 10-Formyltetrahydrofolate + 5'-Phosphoribosylglycinamide <=> Tetrahydrofolate + 5'-Phosphoribosyl-N-formylglycinamide (R04325, EC 2.1.2.2). Catalysed by phosphoribosylglycinamide formyltransferase 1: purN (SD1155_07640).
Step 4: 5'-Phosphoribosyl-N-formylglycinamide <=> 2-(Formamido)-N1-(5'-phosphoribosyl)acetamidine. ATP + 5'-Phosphoribosyl-N-formylglycinamide + L-Glutamine + H2O <=> ADP + Orthophosphate + 2-(Formamido)-N1-(5'-phosphoribosyl)acetamidine + L-Glutamate (R04463, EC 6.3.5.3). Catalysed by phosphoribosylformylglycinamidine synthase subunit PurS: SD1155_07615; phosphoribosylformylglycinamidine synthase subunit PurQ / glutaminase: SD1155_07620; phosphoribosylformylglycinamidine synthase subunit PurL: purL (SD1155_07625).
Step 5: 2-(Formamido)-N1-(5'-phosphoribosyl)acetamidine <=> Aminoimidazole ribotide. ATP + 2-(Formamido)-N1-(5'-phosphoribosyl)acetamidine <=> ADP + Orthophosphate + Aminoimidazole ribotide (R04208, EC 6.3.3.1). Catalysed by phosphoribosylformylglycinamidine cyclo-ligase: SD1155_07635.
Step 6: Aminoimidazole ribotide <=> 5-Carboxyamino-1-(5-phospho-D-ribosyl)imidazole. ATP + Aminoimidazole ribotide + HCO3- <=> ADP + Orthophosphate + 5-Carboxyamino-1-(5-phospho-D-ribosyl)imidazole (R07404, EC 6.3.4.18). Catalysed by 5-(carboxyamino)imidazole ribonucleotide synthase: SD1155_07605.
Step 7: 5-Carboxyamino-1-(5-phospho-D-ribosyl)imidazole <=> 1-(5-Phospho-D-ribosyl)-5-amino-4-imidazolecarboxylate (R07405, EC 5.4.99.18). Catalysed by 5-(carboxyamino)imidazole ribonucleotide mutase: purE (SD1155_07600).
Step 8: 1-(5-Phospho-D-ribosyl)-5-amino-4-imidazolecarboxylate <=> 1-(5'-Phosphoribosyl)-5-amino-4-(N-succinocarboxamide)-imidazole. ATP + 1-(5-Phospho-D-ribosyl)-5-amino-4-imidazolecarboxylate + L-Aspartate <=> ADP + Orthophosphate + 1-(5'-Phosphoribosyl)-5-amino-4-(N-succinocarboxamide)-imidazole (R04591, EC 6.3.2.6). Catalysed by phosphoribosylaminoimidazole-succinocarboxamide synthase: SD1155_07610.
Step 9: 1-(5'-Phosphoribosyl)-5-amino-4-(N-succinocarboxamide)-imidazole <=> 1-(5'-Phosphoribosyl)-5-amino-4-imidazolecarboxamide. 1-(5'-Phosphoribosyl)-5-amino-4-(N-succinocarboxamide)-imidazole <=> Fumarate + 1-(5'-Phosphoribosyl)-5-amino-4-imidazolecarboxamide (R04559, EC 4.3.2.2). Catalysed by adenylosuccinate lyase: SD1155_11565.
Step 10: 1-(5'-Phosphoribosyl)-5-amino-4-imidazolecarboxamide <=> 1-(5'-Phosphoribosyl)-5-formamido-4-imidazolecarboxamide. 10-Formyltetrahydrofolate + 1-(5'-Phosphoribosyl)-5-amino-4-imidazolecarboxamide <=> Tetrahydrofolate + 1-(5'-Phosphoribosyl)-5-formamido-4-imidazolecarboxamide (R04560, EC 2.1.2.3). Catalysed by phosphoribosylaminoimidazolecarboxamide formyltransferase / IMP cyclohydrolase: purH (SD1155_07645).
Step 11: 1-(5'-Phosphoribosyl)-5-formamido-4-imidazolecarboxamide <=> IMP. IMP + H2O <=> 1-(5'-Phosphoribosyl)-5-formamido-4-imidazolecarboxamide (R01127, EC 3.5.4.10). Catalysed by phosphoribosylaminoimidazolecarboxamide formyltransferase / IMP cyclohydrolase: purH.

## Reaction sequence 7
Step 1: alpha-D-Glucose <=> alpha-D-Glucose 6-phosphate. ATP + alpha-D-Glucose <=> ADP + alpha-D-Glucose 6-phosphate (R01786, EC 2.7.1.2). Catalysed by glucokinase: SD1155_09820.
Step 2: alpha-D-Glucose 6-phosphate <=> D-Fructose 6-phosphate. Reaction R13199 (SD1155_07185), as in step 9 of reaction sequence 4.
Step 3: D-Fructose 6-phosphate <=> D-Fructose 1,6-bisphosphate. ATP + D-Fructose 6-phosphate <=> ADP + D-Fructose 1,6-bisphosphate (R00756, EC 2.7.1.11). Catalysed by 6-phosphofructokinase 1: pfkA (SD1155_10505).
Step 4: D-Fructose 1,6-bisphosphate <=> Glycerone phosphate + D-Glyceraldehyde 3-phosphate (R01068, EC 4.1.2.13). Catalysed by fructose-bisphosphate aldolase, class I: SD1155_02810; fructose-bisphosphate aldolase, class II: fba (SD1155_00335).
Step 5: Glycerone phosphate <=> D-Glyceraldehyde 3-phosphate. D-Glyceraldehyde 3-phosphate <=> Glycerone phosphate (R01015, EC 5.3.1.1). Catalysed by triosephosphate isomerase (TIM): SD1155_06660.
Step 6: D-Glyceraldehyde 3-phosphate <=> 3-Phospho-D-glyceroyl phosphate. D-Glyceraldehyde 3-phosphate + Orthophosphate + NAD+ <=> 3-Phospho-D-glyceroyl phosphate + NADH + H+ (R01061, EC 1.2.1.12, 1.2.1.59). Catalysed by glyceraldehyde 3-phosphate dehydrogenase (phosphorylating): gap (SD1155_06650); glyceraldehyde-3-phosphate dehydrogenase (NAD(P)+) (phosphorylating): gap (SD1155_10455). Alternatively: D-Glyceraldehyde 3-phosphate + Orthophosphate + NADP+ <=> 3-Phospho-D-glyceroyl phosphate + NADPH + H+ (R01063, EC 1.2.1.59). Catalysed by glyceraldehyde-3-phosphate dehydrogenase (NAD(P)+) (phosphorylating): gap.
Step 7: 3-Phospho-D-glyceroyl phosphate <=> 3-Phospho-D-glycerate. ATP + 3-Phospho-D-glycerate <=> ADP + 3-Phospho-D-glyceroyl phosphate (R01512, EC 2.7.2.3). Catalysed by phosphoglycerate kinase: pgk (SD1155_06655).
Step 8: 3-Phospho-D-glycerate <=> 2-Phospho-D-glycerate. 2-Phospho-D-glycerate <=> 3-Phospho-D-glycerate (R01518, EC 5.4.2.11, 5.4.2.12). Catalysed by 2,3-bisphosphoglycerate-dependent phosphoglycerate mutase: gpmA (SD1155_01865), SD1155_04765; 2,3-bisphosphoglycerate-independent phosphoglycerate mutase: SD1155_06665.
Step 9: 2-Phospho-D-glycerate <=> Phosphoenolpyruvate. 2-Phospho-D-glycerate <=> Phosphoenolpyruvate + H2O (R00658, EC 4.2.1.11). Catalysed by enolase 1/2/3: SD1155_06670.
Step 10: Phosphoenolpyruvate <=> Pyruvate. ATP + Pyruvate <=> ADP + Phosphoenolpyruvate (R00200, EC 2.7.1.40). Catalysed by pyruvate kinase: pyk (SD1155_10500).

## Reaction sequence 8 (genes listed for only part of it)
Step 1: L-Aspartate <=> 4-Phospho-L-aspartate. ATP + L-Aspartate <=> ADP + 4-Phospho-L-aspartate (R00480, EC 2.7.2.4). Catalysed by aspartate kinase: SD1155_08790.
Step 2: 4-Phospho-L-aspartate <=> L-Aspartate 4-semialdehyde. L-Aspartate 4-semialdehyde + Orthophosphate + NADP+ <=> 4-Phospho-L-aspartate + NADPH + H+ (R02291, EC 1.2.1.11). Catalysed by aspartate-semialdehyde dehydrogenase: SD1155_09120.
Step 3: L-Aspartate 4-semialdehyde <=> L-Homoserine. L-Homoserine + NAD+ <=> L-Aspartate 4-semialdehyde + NADH + H+ (R01773, EC 1.1.1.3). Catalysed by homoserine dehydrogenase: SD1155_08795. Alternatively: L-Homoserine + NADP+ <=> L-Aspartate 4-semialdehyde + NADPH + H+ (R01775, EC 1.1.1.3). Catalysed by homoserine dehydrogenase: SD1155_08795.
Step 4: L-Homoserine <=> O-Succinyl-L-homoserine. Succinyl-CoA + L-Homoserine <=> CoA + O-Succinyl-L-homoserine (R01777, EC 2.3.1.46). Catalysed by homoserine O-acetyltransferase/O-succinyltransferase: SD1155_04185.
Step 5: O-Succinyl-L-homoserine <=> L-Cystathionine. O-Succinyl-L-homoserine + L-Cysteine <=> L-Cystathionine + Succinate (R03260, EC 2.5.1.48). Catalysed by cystathionine gamma-synthase: SD1155_04610.
Step 6: From the product of step 3: L-Homoserine <=> O-Phospho-L-homoserine. ATP + L-Homoserine <=> ADP + O-Phospho-L-homoserine (R01771, EC 2.7.1.39). Catalysed by homoserine kinase: SD1155_08805.
Step 7: O-Phospho-L-homoserine <=> L-Cystathionine. Reaction R13363. No gene is listed for this step.
Step 8: L-Cystathionine <=> L-Homocysteine. L-Cystathionine + H2O <=> L-Homocysteine + Ammonia + Pyruvate (R01286, EC 4.4.1.13). Catalysed by cysteine-S-conjugate beta-lyase: SD1155_04605.

This pathway is Metabolic pathways - Sulfitobacter donghicola.
KEGG pathway sdo01100
Class: Pathway map
